One subsystem of Path2Models BMID000000140592, a genome-scale metabolic model of Roseburia hominis (strain DSM 16839 / NCIMB 14029 / A2-183): 23 reactions and 29 genes.
The model assigns no subsystems; reactions are grouped by the KEGG pathway of their KEGG reaction, so a group may be only a fragment of its pathway. Arrows are two-way because the pipeline did not curate directions.

- H(+) + 2 pyruvate ⇌ CO(2) + 2-acetyllactate in the intracellular. pyruvate:pyruvate acetaldehydetransferase (decarboxylating) (EC 2.2.1.6, 4.1.3.18), encoded by ilvB [RHOM_04460] or ilvB [RHOM_06230] or ilvN [RHOM_08065] or MetaCyc_GHYQ_1639_MONOMER.
- H(+) + 2-acetyllactate + NADPH ⇌ NADP(+) + 2,3-dihydroxy-3-methylbutanoate in the intracellular. 2,3-Dihydroxy-3-methylbutanoate:NADP+ oxidoreductase (isomerizing) (EC 1.1.1.86), encoded by ilvC [RHOM_08060] or MetaCyc_GHYQ_1638_MONOMER.
- 2,3-dihydroxy-3-methylbutanoate ⇌ H2O + 3-methyl-2-oxobutanoate in the intracellular. 2,3-Dihydroxy-3-methylbutanoate hydro-lyase (EC 4.2.1.9), encoded by ilvD [RHOM_06225] or MetaCyc_GHYQ_1277_MONOMER.
- 3-methyl-2-oxobutanoate + L-glutamate ⇌ L-valine zwitterion + 2-oxoglutarate in the intracellular. L-Valine:2-oxoglutarate aminotransferase (EC 2.6.1.42, 2.6.1.6), encoded by RHOM_RS03790 [RHOM_03855] or MetaCyc_GHYQ_795_MONOMER.
- (6R)-5,10-methylenetetrahydrofolate + H2O + 3-methyl-2-oxobutanoate ⇌ (6S)-5,6,7,8-tetrahydrofolate + 2-dehydropantoate in the intracellular. 5,10-Methylenetetrahydrofolate:3-methyl-2-oxobutanoate hydroxymethyltransferase (EC 2.1.2.11), encoded by panB [RHOM_00045] or MetaCyc_GHYQ_9_MONOMER.
- H(+) + NADPH + 2-dehydropantoate ⇌ NADP(+) + (R)-pantoate in the intracellular. (R)-Pantoate:NADP+ 2-oxidoreductase (EC 1.1.1.169), encoded by RHOM_RS09880 [RHOM_10115] or MetaCyc_GHYQ_2052_MONOMER.
- H(+) + uracil + NADPH ⇌ NADP(+) + 5,6-dihydrouracil in the intracellular. 5,6-Dihydrouracil:NADP+ oxidoreductase (EC 1.3.1.1, 1.3.1.2), no gene assigned.
- H2O + 5,6-dihydrouracil ⇌ H(+) + N-carbamoyl-beta-alaninate in the intracellular. 5,6-Dihydrouracil amidohydrolase (EC 3.5.2.2), encoded by MetaCyc_GHYQ_828_MONOMER.
- 2 H(+) + H2O + N-carbamoyl-beta-alaninate ⇌ CO(2) + beta-alanine zwitterion + NH4(+) in the intracellular. N-Carbamoyl-beta-alanine amidohydrolase (EC 3.5.1.6), encoded by MetaCyc_GHYQ_1110_MONOMER.
- H(+) + diphosphate(3-) + AMP + (R)-pantothenate ⇌ beta-alanine zwitterion + ATP + (R)-pantoate in the intracellular. (R)-Pantoate:beta-alanine ligase (AMP-forming) (EC 6.3.2.1), encoded by panC [RHOM_00050] or MetaCyc_GHYQ_10_MONOMER.
- H(+) + L-aspartate(1-) ⇌ CO(2) + beta-alanine zwitterion in the intracellular. L-aspartate 1-carboxy-lyase (beta-alanine-forming) (EC 4.1.1.11, 4.1.1.15), encoded by panD [RHOM_00055] or MetaCyc_GHYQ_11_MONOMER.
- H2O + (R)-pantothenate ⇌ beta-alanine zwitterion + (R)-pantoate in the intracellular. Pantothenate amidohydrolase (EC 3.5.1.22), encoded by panC [RHOM_00050].
- H(+) + N-[(R)-4-phosphonatopantothenoyl]-L-cysteinate ⇌ CO(2) + D-pantetheine 4'-phosphate in the intracellular. N-[(R)-4'-Phosphopantothenoyl]-L-cysteine carboxy-lyase (EC 4.1.1.36), encoded by coaBC [RHOM_02910] or MetaCyc_GHYQ_599_MONOMER.
- H(+) + D-pantetheine 4'-phosphate + ADP ⇌ pantetheine + ATP in the intracellular. ATP:pantothenate 4'-phosphotransferase (EC 2.7.1.33, 2.7.1.34), encoded by RHOM_RS15240 [RHOM_15685].
- H(+) + ATP + D-pantetheine 4'-phosphate ⇌ diphosphate(3-) + 3'-dephospho-CoA(2-) in the intracellular. ATP:pantetheine-4'-phosphate adenylyltransferase (EC 2.7.7.3), encoded by coaD [RHOM_07375] or MetaCyc_GHYQ_1501_MONOMER.
- H(+) + CoA + ADP ⇌ ATP + 3'-dephospho-CoA(2-) in the intracellular. ATP:dephospho-CoA 3'-phosphotransferase (EC 2.7.1.24), encoded by coaE [RHOM_09950] or MetaCyc_GHYQ_2019_MONOMER.
- H2O + 3'-dephospho-CoA(2-) ⇌ 2 H(+) + AMP + D-pantetheine 4'-phosphate in the intracellular. Dephospho-CoA nucleotidohydrolase (EC 3.6.1.9), encoded by coaD [RHOM_07375].
- H2O + holo-[acyl-carrier protein] ⇌ apo-[acyl-carrier protein] + D-pantetheine 4'-phosphate in the intracellular. [Acyl-carrier-protein] 4'-pantetheine-phosphohydrolase (EC 3.1.4.14), no gene assigned.
- CoA + apo-[acyl-carrier protein] ⇌ adenosine 3',5'-bisphosphate + holo-[acyl-carrier protein] in the intracellular. CoA:apo-[acyl-carrier-protein] pantetheinephosphotransferase (EC 2.7.8.-, 2.7.8.7), encoded by RHOM_RS06240 [RHOM_06370] or MetaCyc_GHYQ_1306_MONOMER.
- H(+) + diphosphate(3-) + AMP + N-[(R)-4-phosphonatopantothenoyl]-L-cysteinate ⇌ ATP + (R)-4'-phosphopantothenate + L-cysteine zwitterion in the intracellular. (R)-4'-Phosphopantothenate:L-cysteine ligase (EC 6.3.2.5), encoded by coaBC [RHOM_02910].
- (R)-4'-phosphopantothenate + L-cysteine zwitterion + CTP(3-) ⇌ H(+) + diphosphate(3-) + CMP + N-[(R)-4-phosphonatopantothenoyl]-L-cysteinate in the intracellular. (R)-4'-Phosphopantothenate:L-cysteine ligase (EC 6.3.2.5), encoded by coaBC [RHOM_02910] or MetaCyc_GHYQ_599_MONOMER.
- H(+) + N-[(R)-4-phosphonatopantothenoyl]-L-cysteinate + ADP ⇌ ATP + N-[(R)-pantothenoyl]-L-cysteinate in the intracellular. ATP:pantothenate 4'-phosphotransferase (EC 2.7.1.33), encoded by RHOM_RS15240 [RHOM_15685].
- H(+) + (R)-4'-phosphopantothenate + ADP ⇌ ATP + (R)-pantothenate in the intracellular. ATP:pantothenate 4'-phosphotransferase (EC 2.7.1.33), encoded by RHOM_RS15240 [RHOM_15685] or MetaCyc_GHYQ_3181_MONOMER.

Subsystem: Pantothenate and CoA biosynthesis